# Cardiolipin Biosynthesis CL(10:0/15:1(11Z)/22:1(9Z)/25:1(11Z)) (PW005024)

Organism: Saccharomyces cerevisiae S288C
Source: YMDB

## Reactions of these enzymes among the pathway's metabolites
1. PA(10:0/15:1(11Z)) + Hydrogen Ion + Cytidine triphosphate => Pyrophosphate + CDP-DG(10:0/15:1(11Z)); enzyme: Phosphatidate cytidylyltransferase (CDS1), Phosphatidate cytidylyltransferase, mitochondrial (TAM41)
2. CDP-DG(10:0/15:1(11Z)) + Glycerol 3-phosphate => PGP(16:0/16:0) + Hydrogen Ion + Cytidine monophosphate; enzyme: CDP-diacylglycerol--glycerol-3-phosphate 3-phosphatidyltransferase (PGS1)
3. PGP(16:0/16:0) + water => phosphate + PG(16:0/16:0); enzyme: Phosphatidylglycerophosphatase GEP4, mitochondrial (GEP4)
4. PG(16:0/16:0) + CDP-DG(22:1(9Z)/25:1(11Z)) => Cytidine monophosphate + Hydrogen Ion + CL(10:0/15:1(11Z)/22:1(9Z)/25:1(11Z)); enzyme: Cardiolipin synthase (CRD1)
5. CL(10:0/15:1(11Z)/22:1(9Z)/25:1(11Z)) => 1-MLCL(0:0/16:0/16:0/16:0); enzyme: Cld1p (N1P9W4)
6. 2-MLCL(16:0/16:0/16:0/0:0) => CL(10:0/15:1(11Z)/22:1(9Z)/25:1(11Z)); enzyme: Taz1p (N1NWI7)

## Proteins
Probable 1-acyl-sn-glycerol-3-phosphate acyltransferase (SLC1, YDL052C, P33333); Glycerol-3-phosphate O-acyltransferase 1 (GPT1, YBL011W, P32784); Glycerol-3-phosphate O-acyltransferase 2 (GPT2, YKR067W, P36148); Lysophospholipid acyltransferase (ALE1, YOR175C, Q08548); CDP-diacylglycerol--glycerol-3-phosphate 3-phosphatidyltransferase (PGS1, YCL004W, P25578); Phosphatidate cytidylyltransferase (CDS1, YBR029C, P38221); Cardiolipin synthase (CRD1, YDL142C, Q07560); Lipase 5 (TGL5, YOR081C, Q12043); Lipase 4 (TGL4, YKR089C, P36165); Phosphatidylglycerophosphatase GEP4, mitochondrial (GEP4, YHR100C, P38812); Taz1p (N1NWI7); Cld1p (N1P9W4); Mitochondrial distribution and morphology protein 35 (MDM35, YKL053C-A, O60200); Mitochondrial distribution and morphology protein 10 (MDM10, YAL010C, P18409); Maintenance of mitochondrial morphology protein 1 (MMM1, YLL006W, P41800); Mitochondrial distribution and morphology protein 34 (MDM34, YGL219C, P53083); Phosphatidate cytidylyltransferase, mitochondrial (TAM41, YGR046W, P53230); Protein UPS1, mitochondrial (UPS1, YLR193C, Q05776); Lysophosphatidic acid:oleoyl-CoA acyltransferase 1 (LOA1, YPR139C, Q06508); Mitochondrial distribution and morphology protein 12 (MDM12, YOL009C, Q92328)

## Metabolites
Coenzyme A; Glycerol 3-phosphate; Pyrophosphate; LPA(16:0/0:0); Cytidine triphosphate; Palmityl-CoA; Dihydroxyacetone phosphate; Cytidine monophosphate; NADPH; NADP; hexadec-2-enoyl-CoA; palmitoyl-CoA; hydron; water; phosphate; PA(16:0/16:1(9Z)); CL(10:0/15:1(11Z)/22:1(9Z)/25:1(11Z)); 1-MLCL(0:0/16:0/16:0/16:0); 2-MLCL(16:0/16:0/16:0/0:0); CDP-DG(10:0/15:1(11Z)); CDP-DG(22:1(9Z)/25:1(11Z)); PA(10:0/15:1(11Z)); PGP(16:0/16:0); PG(16:0/16:0); Glycerone phosphate